pyruvate fermentation to butanol II (engineered) in Phenylobacterium zucineum
Subsystem of Phenylobacterium-zucineum (paromita98/RECONSTRUCTION-OF-GENOME-SCALE-METABOLIC-MODEL), a genome-scale metabolic model of Phenylobacterium zucineum. It holds 25 reactions and 11 genes.

reaction | equation | compartment | EC | gene rule | PMID
Acetyl-CoA:acetyl-CoA C-acetyltransferase | 2 Acetyl-CoA <-> CoA + Acetoacetyl-CoA | cytosol | 2.3.1.9 | NC_011144_1_1249111_1247864 or NC_011144_1_2245783_2244569 or NC_011144_1_2677146_2675965 or NC_011144_1_2871891_2870728 or NC_011144_1_3651534_3652730 or NC_011144_1_438655_439815 or NC_011144_1_840349_839177 | -
(S)-3-Hydroxybutanoyl-CoA:NAD+ oxidoreductase | NAD + (S)-3-Hydroxybutyryl-CoA <-> H+ + NADH + Acetoacetyl-CoA | cytosol | 1.1.1.35 | NC_011144_1_3649523_3651433 | -
butanal:NAD+ oxidoreductase (CoA-acylating) | NAD + CoA + Butanal <-> H+ + NADH + Butyryl-CoA | cytosol | 1.2.1.10 | - | -
butanoyl-CoA:acetyl-CoA C-butanoyltransferase | Acetyl-CoA + Butyryl-CoA <-> CoA + 3-Oxohexanoyl-CoA | cytosol | 2.3.1.9, 2.3.1.16 | NC_011144_1_3651537_3652730 or NC_011144_1_438649_439815 | -
(S)-Hydroxyhexanoyl-CoA:NAD+ oxidoreductase | NAD + (S)-Hydroxyhexanoyl-CoA <-> H+ + NADH + 3-Oxohexanoyl-CoA | cytosol | 1.1.1.35 | NC_011144_1_3649523_3651433 | -
(S)-3-Hydroxybutanoyl-CoA hydro-lyase | (S)-3-Hydroxybutyryl-CoA <-> H2O + Crotonyl-CoA | cytosol | 4.2.1.150 | - | -
(3R)-3-Hydroxybutanoyl-CoA hydro-lyase | (R)-3-Hydroxybutanoyl-CoA <-> H2O + Crotonyl-CoA | cytosol | 4.2.1.150 | - | -
rxn03874 | H+ + H2O + Crotonyl-CoA <-> 3-Hydroxybutanoyl-CoA | cytosol | 4.2.1.150 | - | -
(S)-3-Hydroxyhexadecanoyl-CoA:NAD+ oxidoreductase | NAD + (S)-3-Hydroxyhexadecanoyl-CoA <-> H+ + NADH + 3-Oxopalmitoyl-CoA | cytosol | 1.1.1.35 | NC_011144_1_3649523_3651433 | -
(S)-3-Hydroxydodecanoyl-CoA:NAD+ oxidoreductase | NAD + (S)-3-Hydroxydodecanoyl-CoA <-> H+ + NADH + 3-Oxododecanoyl-CoA | cytosol | 1.1.1.35 | NC_011144_1_3649523_3651433 | -
(S)-Hydroxydecanoyl-CoA:NAD+ oxidoreductase | NAD + (S)-Hydroxydecanoyl-CoA <-> H+ + NADH + 3-Oxodecanoyl-CoA | cytosol | 1.1.1.35 | NC_011144_1_3649523_3651433 | -
(S)-Hydroxyoctanoyl-CoA:NAD+ oxidoreductase | NAD + (S)-Hydroxyoctanoyl-CoA <-> H+ + NADH + 3-Oxooctanoyl-CoA | cytosol | 1.1.1.35 | NC_011144_1_3649523_3651433 | -
3alpha,7alpha,24-trihydroxy-5beta-cholestanoyl-CoA:NAD+ oxidoreductase | NAD + 3alpha,7alpha,24-Trihydroxy-5beta-cholestanoyl-CoA <-> H+ + NADH + 3alpha,7alpha-Dihydroxy-5beta-24-oxocholestanoyl-CoA | cytosol | 1.1.1.35 | NC_011144_1_3649523_3651433 | -
3alpha,7alpha,12alpha,24-tetrahydroxy-5beta-cholestanoyl-CoA:NAD+ oxidoreductase | NAD + 3alpha,7alpha,12alpha,24-Tetrahydroxy-5beta-cholestanoyl-CoA <-> H+ + NADH + 3alpha,7alpha,12alpha-Trihydroxy-5beta-24-oxocholestanoyl-CoA | cytosol | 1.1.1.35 | NC_011144_1_3649523_3651433 | -
3alpha,7alpha,12alpha,24-tetrahydroxy-5beta-cholestanoyl-CoA:NAD+ oxidoreductase | NAD + (24R,25R)-3alpha,7alpha,12alpha,24-Tetrahydroxy-5beta-cholestan-26- oyl-CoA <-> H+ + NADH + 3alpha,7alpha,12alpha-Trihydroxy-5beta-24-oxocholestanoyl-CoA | cytosol | 1.1.1.35 | NC_011144_1_3649523_3651433 | -
(3S)-3-Hydroxyacyl-CoA:NAD+ oxidoreductase | NAD + (Hydroxymethylphenyl)succinyl-CoA <-> H+ + NADH + Benzoylsuccinyl-CoA | cytosol | 1.1.1.35 | NC_011144_1_3649523_3651433 | -
(S)-3-hydroxyacyl-CoA:NAD+ oxidoreductase | H+ + NADH + 3-Oxoadipyl-CoA -> NAD + (3S)-3-Hydroxyadipyl-CoA | cytosol | 1.1.1.35 | NC_011144_1_3649523_3651433 | -
(3S)-3-Hydroxyacyl-CoA:NAD+ oxidoreductase | NAD + (S)-3-Hydroxyacyl-CoA <-> H+ + NADH + 3-Oxoacyl-CoA | cytosol | 1.1.1.35 | NC_011144_1_3649523_3651433 | -
(S)-3-Hydroxytetradecanoyl-CoA:NAD+ oxidoreductase | H+ + NADH + 3-Oxotetradecanoyl-CoA -> NAD + (S)-3-Hydroxytetradecanoyl-CoA | cytosol | 1.1.1.35 | NC_011144_1_3649523_3651433 | -
rxn07680 | NAD + 3-Hydroxy-OPC8-CoA <-> H+ + NADH + 3-Oxo-OPC8-CoA | cytosol | 1.1.1.35 | NC_011144_1_3649523_3651433 | -
rxn07684 | NAD + 3-Hydroxy-OPC6-CoA <-> H+ + NADH + 3-Oxo-OPC6-CoA | cytosol | 1.1.1.35 | NC_011144_1_3649523_3651433 | -
rxn07688 | NAD + 3-Hydroxy-OPC4-CoA <-> H+ + NADH + 3-Oxo-OPC4-CoA | cytosol | 1.1.1.35 | NC_011144_1_3649523_3651433 | -
3-hydroxy-5-methylhex-4-enoyl-CoA:NAD+ oxidoreductase | NAD + 3-Hydroxy-5-methylhex-4-enoyl-CoA <-> H+ + NADH + 5-Methyl-3-oxo-4-hexenoyl-CoA | cytosol | 1.1.1.35 | NC_011144_1_3649523_3651433 | -
3-hydroxyacyl-CoA dehydrogenase (3-oxooctadecanoyl-CoA) | NAD + (S)-3-Hydroxyoctadecanoyl-CoA -> H+ + NADH + 3-Oxostearoyl-CoA | cytosol | 1.1.1.35 | NC_011144_1_3649523_3651433 | -
3-Hydroxy-2-methylpropanoate:NAD+ oxidoreductase | NAD + (2R)-3-hydroxy-2-methylpropanoate <-> H+ + NADH + (2S)-2-methyl-3-oxopropanoate | cytosol | 1.1.1.35 | NC_011144_1_3649523_3651433 or NC_011144_1_1883576_1882701 | -